One subsystem of 1752-0509-4-140-s5 (pvilaca/metabolicmodels), a genome-scale metabolic model of Mus musculus: 6 reactions and 4 genes.

1. Catalase, EC 1.11.1.21, 1.11.1.6
   2 Hydrogen peroxide -> 2 H2O + O2  (mitochondrion)
   Genes: Cat

2. Superoxide dismutase, EC 1.15.1.1
   2 H+ + 2 Superoxide anion -> Hydrogen peroxide + O2  (cytosol)
   Genes: Sod1

3. Superoxide dismutase, extracellular, EC 1.15.1.1
   2 H+ + 2 Superoxide anion -> Hydrogen peroxide + O2  (extracellular space)
   Genes: Sod3

4. Superoxide dismutase, EC 1.15.1.1
   2 H+ + 2 Superoxide anion -> Hydrogen peroxide + O2  (mitochondrion)
   Genes: Sod2

5. Superoxide dismutase, nuclear, EC 1.15.1.1
   2 H+ + 2 Superoxide anion -> Hydrogen peroxide + O2  (nucleus)
   Genes: Sod1

6. Superoxide dismutase, peroxisome, EC 1.15.1.1
   2 H+ + 2 Superoxide anion -> Hydrogen peroxide + O2  (peroxisome)
   Genes: Sod1

Subsystem: ROS Detoxification